1659.4 (emmamglass/Bacterial_Pathogens_GENRE_Database): Nitrogen metabolism
Organism: Actinomyces israelii
5 reactions and 8 genes.
The model file names no subsystems; reactions are grouped by the subsystem or pathway that their identifiers have in BiGG, VMH, KEGG or MetaCyc, so a group may be only a fragment of its pathway.
Identifiers like air:NCTC12972_00803 are KEGG genes, often of other species, which seem to stand in for this genome's matching genes.

- Carbamate + ATP <-> ADP + Carbamoylphosphate in the cytosol. ATP:carbamate phosphotransferase (EC 2.7.2.2), encoded by haxi:HAALTHF_04080n or air:NCTC12972_00803 or air:NCTC12972_02115 or air:NCTC12972_00802 or air:NCTC12972_00804.
- N2 + 16 H2O + 16 ATP + 8 Reducedferredoxin <-> 16 ADP + 16 Phosphate + 2 NH3 + 6 H+ + 8 Oxidizedferredoxin + H2 in the cytosol. reduced ferredoxin:dinitrogen oxidoreductase (ATP-hydrolysing) (EC 1.18.6.1), encoded by ipo:Ilyop_1410.
- Nitrite + 3 NADH + 4 H+ -> NH4OH + H2O + 3 NAD in the cytosol. ammonium-hydroxide:NADP+ oxidoreductase (EC 1.7.1.4), encoded by sfi:SFUL_1889.
- 2 NO + AH2 <-> Nitrous oxide + H2O + A in the cytosol. Nitrous-Oxide:Ferricytochrome-C Oxidoreductase (EC 1.7.2.5), encoded by saa:SAUSA300_1302.
- H2O + N2 + A <-> Nitrous oxide + AH2 in the cytosol. Nitrogen:Ferricytochrome-C Oxidoreductase (N2O-Forming) (EC 1.7.2.4), no gene assigned.

Genes: haxi:HAALTHF_04080n, air:NCTC12972_00803, air:NCTC12972_02115, air:NCTC12972_00802, air:NCTC12972_00804, ipo:Ilyop_1410, sfi:SFUL_1889, saa:SAUSA300_1302